glyoxylate assimilation in an organism or community that the file does not name
Subsystem of SRR22360836_bin.2 (ParkinsonLab/Chicken_microbiome), a genome-scale metabolic model of an organism or community that the file does not name. It holds 4 reactions and 2 genes.

reaction | equation | compartment | EC | gene rule | PMID
rxn00532_c0: 3-oxopropanoate:NADP+ oxidoreductase (CoA-malonylating) | CoA + NADP + 3-Oxopropanoate <=> H+ + NADPH + Malonyl-CoA | cytosol | 1.2.1.18 | k141_1997_1525_173 | -
rxn05321_c0: Acetyl-CoA carbon-dioxide ligase | Acetyl-CoA + carboxybiotin => Malonyl-CoA + BIOT | cytosol | 2.1.3.15 | - | -
rxn06672_c0: biotin-carboxyl-carrier-protein:carbon-dioxide ligase (ADP-forming) | ATP + H2CO3 + Holo-[carboxylase] => Phosphate + H+ + ADP + Carboxybiotin-carboxyl-carrier protein | cytosol | 6.3.4.14 | k141_36493_2733_1393 | -
rxn06673_c0: Acetyl-CoA:carbon-dioxide ligase (ADP-forming) | Acetyl-CoA + Carboxybiotin-carboxyl-carrier protein => Malonyl-CoA + Holo-[carboxylase] | cytosol | 2.1.3.15 | - | -

Genes: k141_1997_1525_173, k141_36493_2733_1393